Pathway: Biosynthesis of secondary metabolites - Brettanomyces nanus (part 1 of 3)
KEGG pathway bnn01110
Organism: Brettanomyces nanus (Eukaryotes > Fungi > Ascomycetes > Pichiomycetes)
Genes are placed on KEGG's reference pathway by orthology. The organism may not use every step.
Class: Pathway map

Ergocalciferol biosynthesis, FPP => ergosterol/ergocalciferol (module M00102, complete in this genome)
1. trans,trans-Farnesyl diphosphate <=> Presqualene diphosphate. 2 trans,trans-Farnesyl diphosphate <=> Diphosphate + Presqualene diphosphate (R00702, EC 2.5.1.21). Catalysed by farnesyl-diphosphate farnesyltransferase: FOA43_004291.
2. Presqualene diphosphate <=> Squalene. Presqualene diphosphate + NADPH + H+ <=> Diphosphate + Squalene + NADP+ (R02872, EC 2.5.1.21). Catalysed by farnesyl-diphosphate farnesyltransferase: FOA43_004291.
3. Squalene <=> (S)-2,3-Epoxysqualene. Squalene + Oxygen + [Reduced NADPH---hemoprotein reductase] <=> (S)-2,3-Epoxysqualene + [Oxidized NADPH---hemoprotein reductase] + H2O (R02874, EC 1.14.14.17). Catalysed by squalene monooxygenase: FOA43_003086.
4. (S)-2,3-Epoxysqualene <=> Lanosterol (R03199, EC 5.4.99.7). Catalysed by lanosterol synthase: ERG7 (FOA43_004550).
5. Lanosterol <=> 4,4-Dimethyl-5alpha-cholesta-8,14,24-trien-3beta-ol. Lanosterol + 3 [Reduced NADPH---hemoprotein reductase] + 3 Oxygen <=> 4,4-Dimethyl-5alpha-cholesta-8,14,24-trien-3beta-ol + Formate + 3 [Oxidized NADPH---hemoprotein reductase] + 4 H2O (R05640, EC 1.14.14.154). Catalysed by sterol 14alpha-demethylase: ERG11 (FOA43_001357).
6. 4,4-Dimethyl-5alpha-cholesta-8,14,24-trien-3beta-ol <=> 14-Demethyllanosterol. 14-Demethyllanosterol + NADP+ <=> 4,4-Dimethyl-5alpha-cholesta-8,14,24-trien-3beta-ol + NADPH + H+ (R05639, EC 1.3.1.70). Catalysed by Delta14-sterol reductase: FOA43_003302.
7. 14-Demethyllanosterol <=> 4alpha-Methylzymosterol-4-carboxylate. 14-Demethyllanosterol + 6 Ferrocytochrome b5 + 3 Oxygen + 6 H+ <=> 4alpha-Methylzymosterol-4-carboxylate + 6 Ferricytochrome b5 + 4 H2O (R07509, EC 1.14.18.9). Catalysed by methylsterol monooxygenase: ERG25_1 (FOA43_001266), ERG25_2 (FOA43_003536).
8. 4alpha-Methylzymosterol-4-carboxylate <=> 3-Keto-4-methylzymosterol. 4alpha-Methylzymosterol-4-carboxylate + NADP+ <=> 3-Keto-4-methylzymosterol + NADPH + H+ + CO2 (R07494, EC 1.1.1.170). Catalysed by sterol-4alpha-carboxylate 3-dehydrogenase (decarboxylating): ERG26 (FOA43_000837).
9. 3-Keto-4-methylzymosterol <=> 4alpha-Methylzymosterol. 3-Keto-4-methylzymosterol + NADPH + H+ <=> 4alpha-Methylzymosterol + NADP+ (R07495, EC 1.1.1.270). Catalysed by 3-keto steroid reductase: FOA43_001771.
10. 4alpha-Methylzymosterol <=> 4alpha-Carboxy-5alpha-cholesta-8,24-dien-3beta-ol. 4alpha-Methylzymosterol + 6 Ferrocytochrome b5 + 3 Oxygen + 6 H+ <=> 4alpha-Carboxy-5alpha-cholesta-8,24-dien-3beta-ol + 6 Ferricytochrome b5 + 4 H2O (R12403, EC 1.14.18.9). Catalysed by methylsterol monooxygenase: ERG25_1, ERG25_2.
11. 4alpha-Carboxy-5alpha-cholesta-8,24-dien-3beta-ol <=> Zymosterone. 4alpha-Carboxy-5alpha-cholesta-8,24-dien-3beta-ol + NADP+ <=> Zymosterone + NADPH + H+ + CO2 (R12404, EC 1.1.1.170). Catalysed by sterol-4alpha-carboxylate 3-dehydrogenase (decarboxylating): ERG26.
12. Zymosterone <=> Zymosterol. Zymosterone + NADPH + H+ <=> Zymosterol + NADP+ (R12405, EC 1.1.1.270). Catalysed by 3-keto steroid reductase: FOA43_001771.
13. Zymosterol <=> Fecosterol. S-Adenosyl-L-methionine + Zymosterol <=> S-Adenosyl-L-homocysteine + Fecosterol (R04427, EC 2.1.1.41). Catalysed by sterol 24-C-methyltransferase: ERG6 (FOA43_002150).
14. Fecosterol <=> Episterol (R07497). Catalysed by C-8 sterol isomerase: FOA43_002056.
15. Episterol <=> 5-Dehydroepisterol. Episterol + 2 Ferrocytochrome b5 + Oxygen + 2 H+ <=> 5-Dehydroepisterol + 2 Ferricytochrome b5 + 2 H2O (R07491, EC 1.14.19.20). Catalysed by Delta7-sterol 5-desaturase: FOA43_000494.
16. 5-Dehydroepisterol <=> Ergosta-5,7,22,24(28)-tetraen-3beta-ol. 5-Dehydroepisterol + NADPH + H+ + Oxygen <=> Ergosta-5,7,22,24(28)-tetraen-3beta-ol + NADP+ + 2 H2O (R07506, EC 1.14.19.41). Catalysed by sterol 22-desaturase: ERG5 (FOA43_004793).
17. Ergosta-5,7,22,24(28)-tetraen-3beta-ol <=> Ergosterol. Ergosterol + NADP+ <=> Ergosta-5,7,22,24(28)-tetraen-3beta-ol + NADPH + H+ (R05641, EC 1.3.1.71). Catalysed by Delta24(24(1))-sterol reductase: ERG4 (FOA43_002797).
18. Ergosterol => Vitamin D2. Ergosterol + hn <=> Vitamin D2 (R03677). Non-enzymatic.

Valine/isoleucine biosynthesis, pyruvate => valine / 2-oxobutanoate => isoleucine (module M00019, complete in this genome)
1. Pyruvate <=> (S)-2-Acetolactate. (S)-2-Acetolactate + CO2 <=> 2 Pyruvate (R00226, EC 2.2.1.6). Catalysed by acetolactate synthase I/II/III large subunit: ILV2 (FOA43_000702); acetolactate synthase I/III small subunit: ILV6 (FOA43_004174).
2. (S)-2-Acetolactate <=> 3-Hydroxy-3-methyl-2-oxobutanoic acid (R05071, EC 1.1.1.86). Catalysed by ketol-acid reductoisomerase: ILV5 (FOA43_004103).
3. 3-Hydroxy-3-methyl-2-oxobutanoic acid <=> (R)-2,3-Dihydroxy-3-methylbutanoate. (R)-2,3-Dihydroxy-3-methylbutanoate + NADP+ <=> 3-Hydroxy-3-methyl-2-oxobutanoic acid + NADPH + H+ (R04440, EC 1.1.1.86). Catalysed by ketol-acid reductoisomerase: ILV5.
  Alternative to steps 2-3: (S)-2-Acetolactate => (R)-2,3-Dihydroxy-3-methylbutanoate. (R)-2,3-Dihydroxy-3-methylbutanoate + NADP+ <=> (S)-2-Acetolactate + NADPH + H+ (R04439, EC 1.1.1.86). Catalysed by ketol-acid reductoisomerase: ILV5.
4. (R)-2,3-Dihydroxy-3-methylbutanoate <=> 3-Methyl-2-oxobutanoic acid. (R)-2,3-Dihydroxy-3-methylbutanoate <=> 3-Methyl-2-oxobutanoic acid + H2O (R04441, EC 4.2.1.9). Catalysed by dihydroxy-acid dehydratase: ILV3 (FOA43_003277).
5. 3-Methyl-2-oxobutanoic acid <=> L-Valine. L-Valine + 2-Oxoglutarate <=> 3-Methyl-2-oxobutanoic acid + L-Glutamate (R01214, EC 2.6.1.42). Catalysed by branched-chain amino acid aminotransferase: BAT1 (FOA43_003448).
6. New starting compound: 2-Oxobutanoate <=> (S)-2-Aceto-2-hydroxybutanoate. Pyruvate + 2-Oxobutanoate <=> (S)-2-Aceto-2-hydroxybutanoate + CO2 (R08648, EC 2.2.1.6). Catalysed by acetolactate synthase I/II/III large subunit: ILV2; acetolactate synthase I/III small subunit: ILV6.
7. (S)-2-Aceto-2-hydroxybutanoate <=> (R)-3-Hydroxy-3-methyl-2-oxopentanoate (R05069, EC 1.1.1.86). Catalysed by ketol-acid reductoisomerase: ILV5.
8. (R)-3-Hydroxy-3-methyl-2-oxopentanoate <=> (R)-2,3-Dihydroxy-3-methylpentanoate. (R)-2,3-Dihydroxy-3-methylpentanoate + NADP+ <=> (R)-3-Hydroxy-3-methyl-2-oxopentanoate + NADPH + H+ (R05068, EC 1.1.1.86). Catalysed by ketol-acid reductoisomerase: ILV5.
9. (R)-2,3-Dihydroxy-3-methylpentanoate <=> (S)-3-Methyl-2-oxopentanoic acid. (R)-2,3-Dihydroxy-3-methylpentanoate <=> (S)-3-Methyl-2-oxopentanoic acid + H2O (R05070, EC 4.2.1.9). Catalysed by dihydroxy-acid dehydratase: ILV3.
10. (S)-3-Methyl-2-oxopentanoic acid <=> L-Isoleucine. L-Isoleucine + 2-Oxoglutarate <=> (S)-3-Methyl-2-oxopentanoic acid + L-Glutamate (R02199, EC 2.6.1.42). Catalysed by branched-chain amino acid aminotransferase: BAT1.

Histidine biosynthesis, PRPP => histidine (module M00026, complete in this genome)
1. 5-Phospho-alpha-D-ribose 1-diphosphate <=> 1-(5-Phospho-D-ribosyl)-ATP. 1-(5-Phospho-D-ribosyl)-ATP + Diphosphate <=> ATP + 5-Phospho-alpha-D-ribose 1-diphosphate (R01071, EC 2.4.2.17). Catalysed by ATP phosphoribosyltransferase: HIS1 (FOA43_002887).
2. 1-(5-Phospho-D-ribosyl)-ATP <=> Phosphoribosyl-AMP. 1-(5-Phospho-D-ribosyl)-ATP + H2O <=> Phosphoribosyl-AMP + Diphosphate (R04035, EC 3.6.1.31). Catalysed by phosphoribosyl-ATP pyrophosphohydrolase / phosphoribosyl-AMP cyclohydrolase / histidinol dehydrogenase: FOA43_002997.
3. Phosphoribosyl-AMP <=> 5-(5-Phospho-D-ribosylaminoformimino)-1-(5-phosphoribosyl)-imidazole-4-carboxamide. Phosphoribosyl-AMP + H2O <=> 5-(5-Phospho-D-ribosylaminoformimino)-1-(5-phosphoribosyl)-imidazole-4-carboxamide (R04037, EC 3.5.4.19). Catalysed by phosphoribosyl-ATP pyrophosphohydrolase / phosphoribosyl-AMP cyclohydrolase / histidinol dehydrogenase: FOA43_002997.
4. 5-(5-Phospho-D-ribosylaminoformimino)-1-(5-phosphoribosyl)-imidazole-4-carboxamide <=> N-(5'-Phospho-D-1'-ribulosylformimino)-5-amino-1-(5''-phospho-D-ribosyl)-4-imidazolecarboxamide (R04640, EC 5.3.1.16). Catalysed by phosphoribosylformimino-5-aminoimidazole carboxamide ribotide isomerase: FOA43_001505.
5. N-(5'-Phospho-D-1'-ribulosylformimino)-5-amino-1-(5''-phospho-D-ribosyl)-4-imidazolecarboxamide <=> D-erythro-1-(Imidazol-4-yl)glycerol 3-phosphate. N-(5'-Phospho-D-1'-ribulosylformimino)-5-amino-1-(5''-phospho-D-ribosyl)-4-imidazolecarboxamide + L-Glutamine <=> D-erythro-1-(Imidazol-4-yl)glycerol 3-phosphate + 1-(5'-Phosphoribosyl)-5-amino-4-imidazolecarboxamide + L-Glutamate (R04558, EC 4.3.2.10). Catalysed by imidazole glycerol-phosphate synthase: HIS7 (FOA43_002005).
6. D-erythro-1-(Imidazol-4-yl)glycerol 3-phosphate <=> 3-(Imidazol-4-yl)-2-oxopropyl phosphate. D-erythro-1-(Imidazol-4-yl)glycerol 3-phosphate <=> 3-(Imidazol-4-yl)-2-oxopropyl phosphate + H2O (R03457, EC 4.2.1.19). Catalysed by imidazoleglycerol-phosphate dehydratase: HIS3 (FOA43_002079).
7. 3-(Imidazol-4-yl)-2-oxopropyl phosphate <=> L-Histidinol phosphate. L-Histidinol phosphate + 2-Oxoglutarate <=> 3-(Imidazol-4-yl)-2-oxopropyl phosphate + L-Glutamate (R03243, EC 2.6.1.9). Catalysed by histidinol-phosphate aminotransferase: FOA43_000028, FOA43_002460.
8. L-Histidinol phosphate <=> L-Histidinol. L-Histidinol phosphate + H2O <=> L-Histidinol + Orthophosphate (R03013, EC 3.1.3.15). Catalysed by histidinol-phosphatase (PHP family): FOA43_000057.
9. L-Histidinol <=> L-Histidinal. L-Histidinol + NAD+ <=> L-Histidinal + NADH + H+ (R03012, EC 1.1.1.23). Catalysed by phosphoribosyl-ATP pyrophosphohydrolase / phosphoribosyl-AMP cyclohydrolase / histidinol dehydrogenase: FOA43_002997.
10. L-Histidinal <=> L-Histidine. L-Histidinal + H2O + NAD+ <=> L-Histidine + NADH + H+ (R01163, EC 1.1.1.23). Catalysed by phosphoribosyl-ATP pyrophosphohydrolase / phosphoribosyl-AMP cyclohydrolase / histidinol dehydrogenase: FOA43_002997.

Shikimate pathway, phosphoenolpyruvate + erythrose-4P => chorismate (module M00022, complete in this genome)
1. Phosphoenolpyruvate + D-Erythrose 4-phosphate <=> 2-Dehydro-3-deoxy-D-arabino-heptonate 7-phosphate. Phosphoenolpyruvate + D-Erythrose 4-phosphate + H2O <=> 2-Dehydro-3-deoxy-D-arabino-heptonate 7-phosphate + Orthophosphate (R01826, EC 2.5.1.54). Catalysed by 3-deoxy-7-phosphoheptulonate synthase: ARO4 (FOA43_002004), ARO3 (FOA43_002017).
2. 2-Dehydro-3-deoxy-D-arabino-heptonate 7-phosphate <=> 3-Dehydroquinate. 2-Dehydro-3-deoxy-D-arabino-heptonate 7-phosphate <=> 3-Dehydroquinate + Orthophosphate (R03083, EC 4.2.3.4). Catalysed by pentafunctional AROM polypeptide: ARO1 (FOA43_003846).
3. 3-Dehydroquinate <=> 3-Dehydroshikimate. 3-Dehydroquinate <=> 3-Dehydroshikimate + H2O (R03084, EC 4.2.1.10). Catalysed by pentafunctional AROM polypeptide: ARO1.
4. 3-Dehydroshikimate <=> Shikimate. Shikimate + NADP+ <=> 3-Dehydroshikimate + NADPH + H+ (R02413, EC 1.1.1.25). Catalysed by pentafunctional AROM polypeptide: ARO1.
5. Shikimate <=> Shikimate 3-phosphate. ATP + Shikimate <=> ADP + Shikimate 3-phosphate (R02412, EC 2.7.1.71). Catalysed by pentafunctional AROM polypeptide: ARO1.
6. Shikimate 3-phosphate <=> 5-O-(1-Carboxyvinyl)-3-phosphoshikimate. Phosphoenolpyruvate + Shikimate 3-phosphate <=> Orthophosphate + 5-O-(1-Carboxyvinyl)-3-phosphoshikimate (R03460, EC 2.5.1.19). Catalysed by pentafunctional AROM polypeptide: ARO1.
7. 5-O-(1-Carboxyvinyl)-3-phosphoshikimate <=> Chorismate. 5-O-(1-Carboxyvinyl)-3-phosphoshikimate <=> Chorismate + Orthophosphate (R01714, EC 4.2.3.5). Catalysed by chorismate synthase: ARO2 (FOA43_003669).

Tryptophan biosynthesis, chorismate => tryptophan (module M00023, complete in this genome)
1. Chorismate <=> Anthranilate. Chorismate + Ammonia <=> Anthranilate + Pyruvate + H2O (R00985, EC 4.1.3.27). Catalysed by anthranilate synthase / indole-3-glycerol phosphate synthase: TRP3 (FOA43_001353); anthranilate synthase component I: TRP2 (FOA43_001540). Alternatively: Chorismate + L-Glutamine <=> Anthranilate + Pyruvate + L-Glutamate (R00986, EC 4.1.3.27). Catalysed by anthranilate synthase / indole-3-glycerol phosphate synthase: TRP3; anthranilate synthase component I: TRP2.
2. Anthranilate <=> N-(5-Phospho-D-ribosyl)anthranilate. N-(5-Phospho-D-ribosyl)anthranilate + Diphosphate <=> Anthranilate + 5-Phospho-alpha-D-ribose 1-diphosphate (R01073, EC 2.4.2.18). Catalysed by anthranilate phosphoribosyltransferase: FOA43_003710.
3. N-(5-Phospho-D-ribosyl)anthranilate <=> 1-(2-Carboxyphenylamino)-1-deoxy-D-ribulose 5-phosphate (R03509, EC 5.3.1.24). Catalysed by phosphoribosylanthranilate isomerase: FOA43_001120.
4. 1-(2-Carboxyphenylamino)-1-deoxy-D-ribulose 5-phosphate <=> Indoleglycerol phosphate. 1-(2-Carboxyphenylamino)-1-deoxy-D-ribulose 5-phosphate <=> Indoleglycerol phosphate + CO2 + H2O (R03508, EC 4.1.1.48). Catalysed by anthranilate synthase / indole-3-glycerol phosphate synthase: TRP3.
5. Indoleglycerol phosphate <=> L-Tryptophan. L-Serine + Indoleglycerol phosphate <=> L-Tryptophan + D-Glyceraldehyde 3-phosphate + H2O (R02722, EC 4.2.1.20). Catalysed by tryptophan synthase: TRP5 (FOA43_003526).

Glyoxylate cycle (module M00012, complete in this genome)
1. Acetyl-CoA + Oxaloacetate <=> Citrate. Citrate + CoA <=> Acetyl-CoA + H2O + Oxaloacetate (R00351, EC 2.3.3.1). Catalysed by citrate synthase: FOA43_002972.
2. Citrate <=> cis-Aconitate. Citrate <=> cis-Aconitate + H2O (R01325, EC 4.2.1.3). Catalysed by aconitate hydratase: ACO1 (FOA43_004014).
3. cis-Aconitate <=> Isocitrate. Isocitrate <=> cis-Aconitate + H2O (R01900, EC 4.2.1.3). Catalysed by aconitate hydratase: ACO1.
4. Isocitrate <=> Glyoxylate. Isocitrate <=> Succinate + Glyoxylate (R00479, EC 4.1.3.1). Catalysed by isocitrate/methylisocitrate lyase: ICL1 (FOA43_002478).
5. Acetyl-CoA + Glyoxylate <=> (S)-Malate. (S)-Malate + CoA <=> Acetyl-CoA + H2O + Glyoxylate (R00472, EC 2.3.3.9). Catalysed by malate synthase: FOA43_002167.
6. (S)-Malate <=> Oxaloacetate. (S)-Malate + NAD+ <=> Oxaloacetate + NADH + H+ (R00342, EC 1.1.1.37). Catalysed by malate dehydrogenase: FOA43_000112, FOA43_002057, MDH1 (FOA43_002234).

Threonine biosynthesis, aspartate => homoserine => threonine (module M00018, complete in this genome)
1. L-Aspartate <=> 4-Phospho-L-aspartate. ATP + L-Aspartate <=> ADP + 4-Phospho-L-aspartate (R00480, EC 2.7.2.4). Catalysed by aspartate kinase: FOA43_004509.
2. 4-Phospho-L-aspartate <=> L-Aspartate 4-semialdehyde. L-Aspartate 4-semialdehyde + Orthophosphate + NADP+ <=> 4-Phospho-L-aspartate + NADPH + H+ (R02291, EC 1.2.1.11). Catalysed by aspartate-semialdehyde dehydrogenase: HOM2 (FOA43_001038).
3. L-Aspartate 4-semialdehyde <=> L-Homoserine. L-Homoserine + NAD+ <=> L-Aspartate 4-semialdehyde + NADH + H+ (R01773, EC 1.1.1.3). Catalysed by homoserine dehydrogenase: HOM6 (FOA43_000365). Alternatively: L-Homoserine + NADP+ <=> L-Aspartate 4-semialdehyde + NADPH + H+ (R01775, EC 1.1.1.3). Catalysed by homoserine dehydrogenase: HOM6.
4. L-Homoserine <=> O-Phospho-L-homoserine. ATP + L-Homoserine <=> ADP + O-Phospho-L-homoserine (R01771, EC 2.7.1.39). Catalysed by homoserine kinase: THR1 (FOA43_002717).
5. O-Phospho-L-homoserine <=> L-Threonine. O-Phospho-L-homoserine + H2O <=> L-Threonine + Orthophosphate (R01466, EC 4.2.3.1). Catalysed by threonine synthase: THR4 (FOA43_001544).

Leucine biosynthesis, 2-oxoisovalerate => 2-oxoisocaproate (module M00432, complete in this genome)
1. 3-Methyl-2-oxobutanoic acid + Acetyl-CoA <=> alpha-Isopropylmalate. alpha-Isopropylmalate + CoA <=> Acetyl-CoA + 3-Methyl-2-oxobutanoic acid + H2O (R01213, EC 2.3.3.13). Catalysed by 2-isopropylmalate synthase: LEU4 (FOA43_000197), FOA43_004757.
2. alpha-Isopropylmalate <=> (2R,3S)-3-Isopropylmalate. alpha-Isopropylmalate <=> 2-Isopropylmaleate + H2O (R03968, EC 4.2.1.33). Catalysed by 3-isopropylmalate dehydratase: LEU1 (FOA43_003350). Then: (2R,3S)-3-Isopropylmalate <=> 2-Isopropylmaleate + H2O (R04001, EC 4.2.1.33). Catalysed by 3-isopropylmalate dehydratase: LEU1.
3. (2R,3S)-3-Isopropylmalate => 4-Methyl-2-oxopentanoate. (2R,3S)-3-Isopropylmalate + NAD+ <=> (2S)-2-Isopropyl-3-oxosuccinate + NADH + H+ (R04426, EC 1.1.1.85). Catalysed by 3-isopropylmalate dehydrogenase: LEU2 (FOA43_003109). Then: 4-Methyl-2-oxopentanoate + CO2 <=> (2S)-2-Isopropyl-3-oxosuccinate (R01652). Non-enzymatic.

Phenylalanine biosynthesis, chorismate => phenylpyruvate => phenylalanine (module M00024, complete in this genome)
1. Chorismate <=> Prephenate (R01715, EC 5.4.99.5). Catalysed by chorismate mutase: FOA43_000377.
2. Prephenate <=> Phenylpyruvate. Prephenate <=> Phenylpyruvate + H2O + CO2 (R01373, EC 4.2.1.51). Catalysed by prephenate dehydratase: FOA43_003008.
3. Phenylpyruvate <=> L-Phenylalanine. L-Phenylalanine + 2-Oxoglutarate <=> Phenylpyruvate + L-Glutamate (R00694, EC 2.6.1.1, 2.6.1.5, 2.6.1.57, 2.6.1.9). Catalysed by histidinol-phosphate aminotransferase: FOA43_000028, FOA43_002460; aromatic amino acid aminotransferase I / 2-aminoadipate transaminase: FOA43_000076, FOA43_002087; aromatic amino acid aminotransferase II: FOA43_004514; aspartate aminotransferase, cytoplasmic: FOA43_004623; aspartate aminotransferase, mitochondrial: FOA43_000506.

Heme biosynthesis, plants and bacteria, glutamate => heme (module M00121, partly present)
1. L-Glutamate <=> L-Glutamyl-tRNA(Glu). tRNA(Glu) + L-Glutamate + ATP <=> L-Glutamyl-tRNA(Glu) + Diphosphate + AMP (R05578, EC 6.1.1.17). Catalysed by glutamyl-tRNA synthetase: FOA43_002720, GUS1 (FOA43_003147).
2. L-Glutamyl-tRNA(Glu) <=> (S)-4-Amino-5-oxopentanoate. Reaction R04109. No gene is listed for this step.
3. (S)-4-Amino-5-oxopentanoate <=> 5-Aminolevulinate. Reaction R02272. No gene is listed for this step.
4. 5-Aminolevulinate <=> Porphobilinogen. 2 5-Aminolevulinate <=> Porphobilinogen + 2 H2O (R00036, EC 4.2.1.24). Catalysed by porphobilinogen synthase: HEM2 (FOA43_004676).
5. Porphobilinogen <=> Hydroxymethylbilane. 4 Porphobilinogen + H2O <=> Hydroxymethylbilane + 4 Ammonia (R00084, EC 2.5.1.61). Catalysed by hydroxymethylbilane synthase: HEM3 (FOA43_003994).
6. Hydroxymethylbilane <=> Uroporphyrinogen III. Hydroxymethylbilane <=> Uroporphyrinogen III + H2O (R03165, EC 4.2.1.75). Catalysed by uroporphyrinogen-III synthase: FOA43_002455.
7. Uroporphyrinogen III <=> Coproporphyrinogen III. Uroporphyrinogen III <=> Coproporphyrinogen III + 4 CO2 (R03197, EC 4.1.1.37). Catalysed by uroporphyrinogen decarboxylase: HEM12 (FOA43_001475).
8. Coproporphyrinogen III <=> Protoporphyrinogen IX. Coproporphyrinogen III + Oxygen <=> Protoporphyrinogen IX + 2 CO2 + 2 H2O (R03220, EC 1.3.3.3). Catalysed by coproporphyrinogen III oxidase: HEM13 (FOA43_000803).
9. Protoporphyrinogen IX <=> Protoporphyrin. Protoporphyrinogen IX + 3 Oxygen <=> Protoporphyrin + 3 Hydrogen peroxide (R03222, EC 1.3.3.4). Catalysed by protoporphyrinogen/coproporphyrinogen III oxidase: FOA43_003588.
10. Protoporphyrin <=> Heme. Reaction R00310. No gene is listed for this step.

Photorespiration (module M00532, partly present)
1. D-Ribulose 1,5-bisphosphate <=> 2-Phosphoglycolate + 3-Phospho-D-glycerate. Reaction R03140. No gene is listed for this step.
2. 2-Phosphoglycolate <=> Glycolate. Reaction R01334. No gene is listed for this step.
3. Glycolate + Oxygen <=> Glyoxylate + Hydrogen peroxide. Reaction R00475. No gene is listed for this step.
4. Hydrogen peroxide <=> Oxygen. 2 Hydrogen peroxide <=> Oxygen + 2 H2O (R00009, EC 1.11.1.6). Catalysed by catalase: PXP9 (FOA43_001027).
5. From the product of step 3: Glyoxylate + L-Glutamate <=> 2-Oxoglutarate + Glycine. Glycine + 2-Oxoglutarate <=> Glyoxylate + L-Glutamate (R00372, EC 2.6.1.44). Catalysed by alanine-glyoxylate transaminase / serine-glyoxylate transaminase / serine-pyruvate transaminase: FOA43_000595.
  Alternative to step 5: Glyoxylate => Glycine. L-Alanine + Glyoxylate <=> Pyruvate + Glycine (R00369, EC 2.6.1.44). Catalysed by alanine-glyoxylate transaminase / serine-glyoxylate transaminase / serine-pyruvate transaminase: FOA43_000595.
6. Glycine <=> L-Serine. 5,10-Methylenetetrahydrofolate + Glycine + H2O <=> Tetrahydrofolate + L-Serine (R00945, EC 2.1.2.1). Catalysed by glycine hydroxymethyltransferase: SHM2 (FOA43_000594), SHM1 (FOA43_003298).
7. L-Serine + Glyoxylate <=> Hydroxypyruvate + Glycine (R00588, EC 2.6.1.45). Catalysed by alanine-glyoxylate transaminase / serine-glyoxylate transaminase / serine-pyruvate transaminase: FOA43_000595.
8. Hydroxypyruvate <=> D-Glycerate. D-Glycerate + NAD+ <=> Hydroxypyruvate + NADH + H+ (R01388, EC 1.1.1.26). Catalysed by glyoxylate reductase: FOA43_002330.
9. D-Glycerate <=> 3-Phospho-D-glycerate. ATP + D-Glycerate <=> ADP + 3-Phospho-D-glycerate (R01514, EC 2.7.1.31). Catalysed by D-glycerate 3-kinase: FOA43_002215.
10. From the product of step 7: Glycine <=> Ammonia. Glycine + Tetrahydrofolate + NAD+ <=> 5,10-Methylenetetrahydrofolate + Ammonia + CO2 + NADH + H+ (R01221, EC 1.4.1.27). Catalysed by glycine cleavage system P protein (glycine dehydrogenase): FOA43_001235; dihydrolipoyl dehydrogenase: LPD1 (FOA43_001580); glycine cleavage system T protein (aminomethyltransferase): FOA43_003855; glycine cleavage system H protein: FOA43_002105.

Siroheme biosynthesis, glutamyl-tRNA => siroheme (module M00846, partly present)
1. L-Glutamyl-tRNA(Glu) <=> (S)-4-Amino-5-oxopentanoate. Reaction R04109. No gene is listed for this step.
2. (S)-4-Amino-5-oxopentanoate <=> 5-Aminolevulinate. Reaction R02272. No gene is listed for this step.
3. 5-Aminolevulinate <=> Porphobilinogen. Reaction R00036 (HEM2), as in step 4 of module M00121.
4. Porphobilinogen <=> Hydroxymethylbilane. Reaction R00084 (HEM3), as in step 5 of module M00121.
5. Hydroxymethylbilane <=> Uroporphyrinogen III. Reaction R03165 (FOA43_002455), as in step 6 of module M00121.
6. Uroporphyrinogen III <=> Precorrin 2. 2 S-Adenosyl-L-methionine + Uroporphyrinogen III <=> 2 S-Adenosyl-L-homocysteine + Precorrin 2 (R03194, EC 2.1.1.107). Catalysed by uroporphyrin-III C-methyltransferase: FOA43_004806.
7. Precorrin 2 <=> Sirohydrochlorin. Precorrin 2 + NAD+ <=> Sirohydrochlorin + NADH + H+ (R03947, EC 1.3.1.76). Catalysed by precorrin-2 dehydrogenase / sirohydrochlorin ferrochelatase: FOA43_003079.
8. Sirohydrochlorin <=> Siroheme. Siroheme + 2 H+ <=> Fe2+ + Sirohydrochlorin (R02864, EC 4.99.1.4). Catalysed by precorrin-2 dehydrogenase / sirohydrochlorin ferrochelatase: FOA43_003079.

Riboflavin biosynthesis, plants and bacteria, GTP => riboflavin/FMN/FAD (module M00125, partly present)
1. GTP <=> 2,5-Diamino-6-(5-phospho-D-ribosylamino)pyrimidin-4(3H)-one. GTP + 4 H2O <=> Formate + 2,5-Diamino-6-(5-phospho-D-ribosylamino)pyrimidin-4(3H)-one + 2 Orthophosphate (R00425, EC 3.5.4.25). Catalysed by GTP cyclohydrolase II: RIB1 (FOA43_001171).
2. 2,5-Diamino-6-(5-phospho-D-ribosylamino)pyrimidin-4(3H)-one <=> 5-Amino-6-(5'-phosphoribosylamino)uracil. Reaction R03459. No gene is listed for this step.
3. 5-Amino-6-(5'-phosphoribosylamino)uracil <=> 5-Amino-6-(5'-phospho-D-ribitylamino)uracil. Reaction R03458. No gene is listed for this step.
4. 5-Amino-6-(5'-phospho-D-ribitylamino)uracil <=> 5-Amino-6-(1-D-ribitylamino)uracil. Reaction R07280. No gene is listed for this step.
5. New starting compound: D-Ribulose 5-phosphate <=> L-3,4-Dihydroxybutan-2-one 4-phosphate. D-Ribulose 5-phosphate <=> L-3,4-Dihydroxybutan-2-one 4-phosphate + Formate (R07281, EC 4.1.99.12). Catalysed by 3,4-dihydroxy 2-butanone 4-phosphate synthase: RIB3 (FOA43_003732).
6. 5-Amino-6-(1-D-ribitylamino)uracil + L-3,4-Dihydroxybutan-2-one 4-phosphate <=> 6,7-Dimethyl-8-(D-ribityl)lumazine. 5-Amino-6-(1-D-ribitylamino)uracil + L-3,4-Dihydroxybutan-2-one 4-phosphate <=> 6,7-Dimethyl-8-(D-ribityl)lumazine + 2 H2O + Orthophosphate (R04457, EC 2.5.1.78). Catalysed by 6,7-dimethyl-8-ribityllumazine synthase: FOA43_002739.
7. 6,7-Dimethyl-8-(D-ribityl)lumazine <=> Riboflavin. 2 6,7-Dimethyl-8-(D-ribityl)lumazine <=> Riboflavin + 5-Amino-6-(1-D-ribitylamino)uracil (R00066, EC 2.5.1.9). Catalysed by riboflavin synthase: FOA43_000113.
8. Riboflavin <=> FMN. Reaction R00549. No gene is listed for this step.
9. FMN <=> FAD. ATP + FMN <=> Diphosphate + FAD (R00161, EC 2.7.7.2). Catalysed by FAD synthetase: FOA43_002020.

Pantothenate biosynthesis, valine/L-aspartate => pantothenate (module M00119, partly present)
1. L-Valine <=> 3-Methyl-2-oxobutanoic acid. Reaction R01214 (BAT1), as in step 5 of module M00019.
2. 3-Methyl-2-oxobutanoic acid <=> 2-Dehydropantoate. 5,10-Methylenetetrahydrofolate + 3-Methyl-2-oxobutanoic acid + H2O <=> Tetrahydrofolate + 2-Dehydropantoate (R01226, EC 2.1.2.11). Catalysed by 3-methyl-2-oxobutanoate hydroxymethyltransferase: FOA43_001220.
3. 2-Dehydropantoate <=> (R)-Pantoate. (R)-Pantoate + NADP+ <=> 2-Dehydropantoate + NADPH + H+ (R02472, EC 1.1.1.169). Catalysed by 2-dehydropantoate 2-reductase: FOA43_002395, FOA43_004012.
4. New starting compound: L-Aspartate <=> beta-Alanine. L-Aspartate <=> beta-Alanine + CO2 (R00489, EC 4.1.1.15). Catalysed by glutamate decarboxylase: FOA43_003033, FOA43_003907.
5. (R)-Pantoate + beta-Alanine <=> Pantothenate. ATP + (R)-Pantoate + beta-Alanine <=> AMP + Diphosphate + Pantothenate (R02473, EC 6.3.2.1). Catalysed by pantoate--beta-alanine ligase: FOA43_003181.

C5 isoprenoid biosynthesis, mevalonate pathway (module M00095, partly present)
1. Acetyl-CoA <=> Acetoacetyl-CoA. 2 Acetyl-CoA <=> CoA + Acetoacetyl-CoA (R00238, EC 2.3.1.16, 2.3.1.9). Catalysed by acetyl-CoA C-acetyltransferase: FOA43_001856; acetyl-CoA acyltransferase 1: FOA43_003842.
2. Acetoacetyl-CoA + Acetyl-CoA <=> (S)-3-Hydroxy-3-methylglutaryl-CoA. (S)-3-Hydroxy-3-methylglutaryl-CoA + CoA <=> Acetyl-CoA + H2O + Acetoacetyl-CoA (R01978, EC 2.3.3.10). Catalysed by hydroxymethylglutaryl-CoA synthase: ERG13 (FOA43_002555).
3. (S)-3-Hydroxy-3-methylglutaryl-CoA <=> (R)-Mevalonate. (R)-Mevalonate + CoA + 2 NADP+ <=> (S)-3-Hydroxy-3-methylglutaryl-CoA + 2 NADPH + 2 H+ (R02082, EC 1.1.1.34). Catalysed by hydroxymethylglutaryl-CoA reductase (NADPH): FOA43_000423.
4. (R)-Mevalonate <=> (R)-5-Phosphomevalonate. ATP + (R)-Mevalonate <=> ADP + (R)-5-Phosphomevalonate (R02245, EC 2.7.1.36). Catalysed by mevalonate kinase: FOA43_002524.
5. (R)-5-Phosphomevalonate <=> (R)-5-Diphosphomevalonate. Reaction R03245. No gene is listed for this step.
6. (R)-5-Diphosphomevalonate <=> Isopentenyl diphosphate. ATP + (R)-5-Diphosphomevalonate <=> ADP + Orthophosphate + Isopentenyl diphosphate + CO2 (R01121, EC 4.1.1.33). Catalysed by diphosphomevalonate decarboxylase: MVD1 (FOA43_002403).
7. Isopentenyl diphosphate <=> Dimethylallyl diphosphate. Reaction R01123. No gene is listed for this step.

Ornithine-ammonia cycle (module M00978, partly present)
1. Ammonia <=> L-Glutamine. ATP + L-Glutamate + Ammonia <=> ADP + Orthophosphate + L-Glutamine (R00253, EC 6.3.1.2). Catalysed by glutamine synthetase: GLN1 (FOA43_002388).
